Biosynthesis of nucleotide sugars - Burkholderia pseudomallei NCTC 13179
KEGG pathway bpk01250
Organism: Burkholderia pseudomallei NCTC 13179 (Prokaryotes > Bacteria > Betaproteobacteria > Burkholderia)
Projected from a reference pathway through KEGG orthologs, so not all of it need apply to this organism.
Class: Pathway map

[UDP-MurNAc biosynthesis, Fru-6P => UDP-MurNAc (module M00995, complete in this genome)]
(1) D-Fructose 6-phosphate => D-Glucosamine 6-phosphate. L-Glutamine + D-Fructose 6-phosphate <=> L-Glutamate + D-Glucosamine 6-phosphate (R00768, EC 2.6.1.16). Catalysed by glutamine---fructose-6-phosphate transaminase (isomerizing): glmS (BBK_1152), glmS (BBK_211), glmS (BBK_4758), BBK_965.
(2) D-Glucosamine 6-phosphate => alpha-D-Glucosamine 1-phosphate. alpha-D-Glucosamine 1-phosphate <=> D-Glucosamine 6-phosphate (R02060, EC 5.4.2.10). Catalysed by phosphoglucosamine mutase: glmM (BBK_161).
(3) alpha-D-Glucosamine 1-phosphate => N-Acetyl-alpha-D-glucosamine 1-phosphate. Acetyl-CoA + alpha-D-Glucosamine 1-phosphate <=> CoA + N-Acetyl-alpha-D-glucosamine 1-phosphate (R05332, EC 2.3.1.157). Catalysed by bifunctional UDP-N-acetylglucosamine pyrophosphorylase / glucosamine-1-phosphate N-acetyltransferase: glmU (BBK_1151).
(4) N-Acetyl-alpha-D-glucosamine 1-phosphate => UDP-N-acetyl-alpha-D-glucosamine. UTP + N-Acetyl-alpha-D-glucosamine 1-phosphate <=> Diphosphate + UDP-N-acetyl-alpha-D-glucosamine (R00416, EC 2.7.7.23). Catalysed by bifunctional UDP-N-acetylglucosamine pyrophosphorylase / glucosamine-1-phosphate N-acetyltransferase: glmU.
(5) UDP-N-acetyl-alpha-D-glucosamine => UDP-N-acetyl-3-(1-carboxyvinyl)-D-glucosamine. Phosphoenolpyruvate + UDP-N-acetyl-alpha-D-glucosamine <=> UDP-N-acetyl-3-(1-carboxyvinyl)-D-glucosamine + Orthophosphate (R00660, EC 2.5.1.7). Catalysed by UDP-N-acetylglucosamine 1-carboxyvinyltransferase: murA (BBK_1734), BBK_6162.
(6) UDP-N-acetyl-3-(1-carboxyvinyl)-D-glucosamine => UDP-N-acetylmuramate. UDP-N-acetylmuramate + NAD+ <=> UDP-N-acetyl-3-(1-carboxyvinyl)-D-glucosamine + NADH + H+ (R03191, EC 1.3.1.98). Catalysed by UDP-N-acetylmuramate dehydrogenase: murB (BBK_638). Alternatively: UDP-N-acetylmuramate + NADP+ <=> UDP-N-acetyl-3-(1-carboxyvinyl)-D-glucosamine + NADPH + H+ (R03192, EC 1.3.1.98). Catalysed by UDP-N-acetylmuramate dehydrogenase: murB.

[ADP-LDmanHep biosynthesis, sedoheptulose-7P => ADP-LDmanHep (module M00064, complete in this genome)]
(1) Sedoheptulose 7-phosphate <=> D-glycero-beta-D-manno-Heptose 7-phosphate (R05645, EC 5.3.1.28). Catalysed by D-sedoheptulose 7-phosphate isomerase: gmhA (BBK_1593), gmhA (BBK_2135).
(2) D-glycero-beta-D-manno-Heptose 7-phosphate => D-glycero-beta-D-manno-Heptose 1,7-bisphosphate. ATP + D-glycero-beta-D-manno-Heptose 7-phosphate <=> ADP + D-glycero-beta-D-manno-Heptose 1,7-bisphosphate (R05646, EC 2.7.1.167). Catalysed by D-glycero-beta-D-manno-heptose-7-phosphate kinase: rfaE (BBK_2436).
(3) D-glycero-beta-D-manno-Heptose 1,7-bisphosphate => D-glycero-beta-D-manno-Heptose 1-phosphate. D-glycero-beta-D-manno-Heptose 1,7-bisphosphate + H2O <=> D-glycero-beta-D-manno-Heptose 1-phosphate + Orthophosphate (R05647, EC 3.1.3.82). Catalysed by D-glycero-D-manno-heptose 1,7-bisphosphate phosphatase: gmhB (BBK_2137), BBK_5035, BBK_819.
(4) D-glycero-beta-D-manno-Heptose 1-phosphate => ADP-D-glycero-beta-D-manno-heptose. ATP + D-glycero-beta-D-manno-Heptose 1-phosphate <=> Diphosphate + ADP-D-glycero-beta-D-manno-heptose (R05644, EC 2.7.7.70). Catalysed by D-glycero-beta-D-manno-heptose 1-phosphate adenylyltransferase: rfaE (BBK_1068).
(5) ADP-D-glycero-beta-D-manno-heptose <=> ADP-L-glycero-beta-D-manno-heptose (R05176, EC 5.1.3.20). Catalysed by ADP-L-glycero-D-manno-heptose 6-epimerase: rfaD (BBK_2437).

[GDP-D-Rha4N biosynthesis, Fru-6P => GDP-D-Rha4N (module M01006, complete in this genome)]
(1) D-Fructose 6-phosphate <=> D-Mannose 6-phosphate. D-Mannose 6-phosphate <=> D-Fructose 6-phosphate (R00772, EC 5.3.1.8). Catalysed by mannose-1-phosphate guanylyltransferase / mannose-6-phosphate isomerase: BBK_2119, BBK_4566, BBK_880.
(2) D-Mannose 6-phosphate <=> D-Mannose 1-phosphate (R01818, EC 5.4.2.8). Catalysed by phosphomannomutase / phosphoglucomutase: BBK_2278.
(3) D-Mannose 1-phosphate => GDP-mannose. GTP + D-Mannose 1-phosphate <=> Diphosphate + GDP-mannose (R00885, EC 2.7.7.13). Catalysed by mannose-1-phosphate guanylyltransferase / mannose-6-phosphate isomerase: BBK_2119, BBK_4566, BBK_880.
(4) GDP-mannose => GDP-4-dehydro-6-deoxy-D-mannose. GDP-mannose <=> GDP-4-dehydro-6-deoxy-D-mannose + H2O (R00888, EC 4.2.1.47). Catalysed by GDPmannose 4,6-dehydratase: gmd (BBK_4405).
(5) GDP-4-dehydro-6-deoxy-D-mannose => GDP-4-amino-4,6-dideoxy-alpha-D-mannose. GDP-4-amino-4,6-dideoxy-alpha-D-mannose + 2-Oxoglutarate <=> GDP-4-dehydro-6-deoxy-D-mannose + L-Glutamate (R10460, EC 2.6.1.102). Catalysed by perosamine synthetase: BBK_5627.

[CMP-KDO biosynthesis, ribulose-5P => CMP-KDO (module M00063, complete in this genome)]
(1) D-Ribulose 5-phosphate => D-Arabinose 5-phosphate. D-Arabinose 5-phosphate <=> D-Ribulose 5-phosphate (R01530, EC 5.3.1.13). Catalysed by arabinose-5-phosphate isomerase: BBK_2162, BBK_921.
(2) D-Arabinose 5-phosphate => 3-Deoxy-D-manno-octulosonate 8-phosphate. 3-Deoxy-D-manno-octulosonate 8-phosphate + Orthophosphate <=> Phosphoenolpyruvate + D-Arabinose 5-phosphate + H2O (R03254, EC 2.5.1.55). Catalysed by 2-dehydro-3-deoxyphosphooctonate aldolase (KDO 8-P synthase): kdsA (BBK_2160), kdsA (BBK_2687).
(3) 3-Deoxy-D-manno-octulosonate 8-phosphate => 3-Deoxy-D-manno-octulosonate. 3-Deoxy-D-manno-octulosonate 8-phosphate + H2O <=> 3-Deoxy-D-manno-octulosonate + Orthophosphate (R03350, EC 3.1.3.45). Catalysed by 3-deoxy-D-manno-octulosonate 8-phosphate phosphatase (KDO 8-P phosphatase): BBK_2161, BBK_922.
(4) 3-Deoxy-D-manno-octulosonate => CMP-3-deoxy-D-manno-octulosonate. CTP + 3-Deoxy-D-manno-octulosonate <=> Diphosphate + CMP-3-deoxy-D-manno-octulosonate (R03351, EC 2.7.7.38). Catalysed by 3-deoxy-manno-octulosonate cytidylyltransferase (CMP-KDO synthetase): kdsB (BBK_629).

[dTDP-L-Rha biosynthesis, Glc-1P => dTDP-L-Rha (module M00793, complete in this genome)]
(1) D-Glucose 1-phosphate => dTDP-glucose. dTTP + D-Glucose 1-phosphate <=> Diphosphate + dTDP-glucose (R02328, EC 2.7.7.24). Catalysed by glucose-1-phosphate thymidylyltransferase: rfbA (BBK_2248).
(2) dTDP-glucose => dTDP-4-oxo-6-deoxy-D-glucose. dTDP-glucose <=> dTDP-4-oxo-6-deoxy-D-glucose + H2O (R06513, EC 4.2.1.46). Catalysed by dTDP-glucose 4,6-dehydratase: rfbB (BBK_2247).
(3) dTDP-4-oxo-6-deoxy-D-glucose <=> dTDP-4-dehydro-beta-L-rhamnose (R06514, EC 5.1.3.13). Catalysed by dTDP-4-dehydrorhamnose 3,5-epimerase: rfbC (BBK_2249).
(4) dTDP-4-dehydro-beta-L-rhamnose => dTDP-L-rhamnose. dTDP-L-rhamnose + NADP+ <=> dTDP-4-dehydro-beta-L-rhamnose + NADPH + H+ (R02777, EC 1.1.1.133). Catalysed by dTDP-4-dehydrorhamnose reductase: rfbD (BBK_2251).

[GDP-DDmanHep biosynthesis, sedoheptulose-7P => GDP-DDmanHep (module M01028, complete in this genome)]
(1) Sedoheptulose 7-phosphate <=> D-glycero-alpha-D-manno-Heptose 7-phosphate (R09769, EC 5.3.1.28). Catalysed by D-sedoheptulose 7-phosphate isomerase: gmhA.
(2) D-glycero-alpha-D-manno-Heptose 7-phosphate => D-glycero-alpha-D-manno-Heptose 1,7-bisphosphate. D-glycero-alpha-D-manno-Heptose 7-phosphate + ATP <=> D-glycero-alpha-D-manno-Heptose 1,7-bisphosphate + ADP (R09770, EC 2.7.1.168). Catalysed by D-glycero-alpha-D-manno-heptose-7-phosphate kinase: BBK_2134.
(3) D-glycero-alpha-D-manno-Heptose 1,7-bisphosphate => D-glycero-alpha-D-manno-Heptose 1-phosphate. D-glycero-alpha-D-manno-Heptose 1,7-bisphosphate + H2O <=> D-glycero-alpha-D-manno-Heptose 1-phosphate + Orthophosphate (R09771, EC 3.1.3.83). Catalysed by D-glycero-D-manno-heptose 1,7-bisphosphate phosphatase: gmhB, BBK_5035, BBK_819.
(4) D-glycero-alpha-D-manno-Heptose 1-phosphate => GDP-D-glycero-alpha-D-manno-heptose. D-glycero-alpha-D-manno-Heptose 1-phosphate + GTP <=> GDP-D-glycero-alpha-D-manno-heptose + Diphosphate (R09772, EC 2.7.7.71). Catalysed by D-glycero-alpha-D-manno-heptose 1-phosphate guanylyltransferase: BBK_2136.

[UDP-MurNAc biosynthesis, anhMurNAc => UDP-MurNAc (module M00996, complete in this genome)]
(1) 1,6-Anhydro-N-acetyl-beta-muramate => N-Acetylmuramic acid 6-phosphate. ATP + 1,6-Anhydro-N-acetyl-beta-muramate + H2O <=> ADP + N-Acetylmuramic acid 6-phosphate (R12755, EC 2.7.1.170). Catalysed by anhydro-N-acetylmuramic acid kinase: anmK (BBK_2019).
(2) N-Acetylmuramic acid 6-phosphate => N-Acetylmuramate. N-Acetylmuramic acid 6-phosphate + H2O <=> N-Acetylmuramate + Orthophosphate (R11785, EC 3.1.3.105). Catalysed by N-acetyl-D-muramate 6-phosphate phosphatase: gph (BBK_2422).
(3) N-Acetylmuramate => N-Acetylmuramic acid alpha-1-phosphate. N-Acetylmuramate + ATP <=> N-Acetylmuramic acid alpha-1-phosphate + ADP (R11024, EC 2.7.1.221). Catalysed by N-acetylmuramate 1-kinase: BBK_828.
(4) N-Acetylmuramic acid alpha-1-phosphate => UDP-N-acetylmuramate. N-Acetylmuramic acid alpha-1-phosphate + UTP <=> UDP-N-acetylmuramate + Diphosphate (R11025, EC 2.7.7.99). Catalysed by N-acetyl-alpha-D-muramate 1-phosphate uridylyltransferase: BBK_829.

[UDP-Glc biosynthesis, Glc => UDP-Glc (module M00549, complete in this genome)]
(1) alpha-D-Glucose => alpha-D-Glucose 6-phosphate. ATP + alpha-D-Glucose <=> ADP + alpha-D-Glucose 6-phosphate (R01786, EC 2.7.1.2). Catalysed by glucokinase: glk (BBK_2338).
(2) alpha-D-Glucose 6-phosphate => D-Glucose 1-phosphate. D-Glucose 1-phosphate <=> alpha-D-Glucose 6-phosphate (R00959, EC 5.4.2.2). Catalysed by phosphomannomutase / phosphoglucomutase: BBK_2278.
(3) D-Glucose 1-phosphate => UDP-glucose. UTP + D-Glucose 1-phosphate <=> Diphosphate + UDP-glucose (R00289, EC 2.7.7.9). Catalysed by UTP--glucose-1-phosphate uridylyltransferase: galU (BBK_2163), galU (BBK_27), galU (BBK_4398).

[GDP-D-Rha biosynthesis, GDP-Man => GDP-D-Rha (module M01018, complete in this genome)]
(1) GDP-mannose => GDP-4-dehydro-6-deoxy-D-mannose. Reaction R00888 (gmd), as in step 4 of module M01006.
(2) GDP-4-dehydro-6-deoxy-D-mannose => GDP-6-deoxy-D-mannose. GDP-6-deoxy-D-mannose + NAD+ <=> GDP-4-dehydro-6-deoxy-D-mannose + NADH + H+ (R03397, EC 1.1.1.281). Catalysed by GDP-4-dehydro-6-deoxy-D-mannose reductase: BBK_2133. Alternatively: GDP-6-deoxy-D-mannose + NADP+ <=> GDP-4-dehydro-6-deoxy-D-mannose + NADPH + H+ (R03399, EC 1.1.1.281). Catalysed by GDP-4-dehydro-6-deoxy-D-mannose reductase: BBK_2133.

[GDP-6-deoxy-Tal biosynthesis, GDP-Man => GDP-6-deoxy-Tal (module M01019, complete in this genome)]
(1) GDP-mannose => GDP-4-dehydro-6-deoxy-D-mannose. Reaction R00888 (gmd), as in step 4 of module M01006.
(2) GDP-4-dehydro-6-deoxy-D-mannose => GDP-6-deoxy-D-talose. GDP-6-deoxy-D-talose + NAD+ <=> GDP-4-dehydro-6-deoxy-D-mannose + NADH + H+ (R03396, EC 1.1.1.135). Catalysed by GDP-6-deoxy-D-talose 4-dehydrogenase: BBK_4407. Alternatively: GDP-6-deoxy-D-talose + NADP+ <=> GDP-4-dehydro-6-deoxy-D-mannose + NADPH + H+ (R03398, EC 1.1.1.135). Catalysed by GDP-6-deoxy-D-talose 4-dehydrogenase: BBK_4407.

[CDP-Tyv biosynthesis, Glc-1P => CDP-Par => CDP-Tyv (module M01029, partly present)]
(1) D-Glucose 1-phosphate => CDP-glucose. CTP + D-Glucose 1-phosphate <=> Diphosphate + CDP-glucose (R00956, EC 2.7.7.33). Catalysed by glucose-1-phosphate cytidylyltransferase: rfbF (BBK_5624).
(2) CDP-glucose => CDP-4-dehydro-6-deoxy-D-glucose. CDP-glucose <=> CDP-4-dehydro-6-deoxy-D-glucose + H2O (R02426, EC 4.2.1.45). Catalysed by CDP-glucose 4,6-dehydratase: rfbG (BBK_5625).
(3) CDP-4-dehydro-6-deoxy-D-glucose => CDP-4-dehydro-3,6-dideoxy-D-glucose. CDP-4-dehydro-3,6-dideoxy-D-glucose + NAD+ + H2O <=> CDP-4-dehydro-6-deoxy-D-glucose + NADH + H+ (R03391, EC 1.17.1.1). Catalysed by CDP-4-dehydro-6-deoxyglucose reductase, E3: BBK_3729, BBK_575; CDP-4-dehydro-6-deoxyglucose reductase, E1: ddhC (BBK_5626). Alternatively: CDP-4-dehydro-3,6-dideoxy-D-glucose + NADP+ + H2O <=> CDP-4-dehydro-6-deoxy-D-glucose + NADPH + H+ (R03392, EC 1.17.1.1). Catalysed by CDP-4-dehydro-6-deoxyglucose reductase, E3: BBK_3729, BBK_575; CDP-4-dehydro-6-deoxyglucose reductase, E1: ddhC.
(4) CDP-4-dehydro-3,6-dideoxy-D-glucose => CDP-3,6-dideoxy-D-glucose. Reaction R04265. No gene is listed for this step.
(5) CDP-3,6-dideoxy-D-glucose => CDP-3,6-dideoxy-D-mannose. Reaction R04266. No gene is listed for this step.

[UDP-Xyl/L-Ara biosynthesis, UDP-Glc => UDP-Xyl => UDP-L-Ala (module M00997, partly present)]
(1) UDP-glucose => UDP-glucuronate. UDP-glucose + H2O + 2 NAD+ <=> UDP-glucuronate + 2 NADH + 2 H+ (R00286, EC 1.1.1.22). Catalysed by UDPglucose 6-dehydrogenase: BBK_2435, BBK_4564.
(2) UDP-glucuronate => UDP-D-xylose. UDP-glucuronate <=> UDP-D-xylose + CO2 (R01384, EC 4.1.1.35). Catalysed by UDP-glucuronate decarboxylase: BBK_5024.
(3) UDP-D-xylose <=> UDP-L-arabinose. Reaction R01473. No gene is listed for this step.

[Further reactions]
  dTDP-4-oxo-6-deoxy-D-glucose => dTDP-4-amino-4,6-dideoxy-D-glucose. dTDP-4-amino-4,6-dideoxy-D-glucose + 2-Oxoglutarate <=> dTDP-4-oxo-6-deoxy-D-glucose + L-Glutamate (R02773, EC 2.6.1.33). Catalysed by dTDP-4-amino-4,6-dideoxy-D-glucose transaminase: BBK_1541.
  UDP-N-acetyl-alpha-D-glucosamine <=> UDP-N-acetyl-D-mannosamine (R00420, EC 5.1.3.14). Catalysed by UDP-N-acetylglucosamine 2-epimerase (non-hydrolysing): BBK_4765.
  UDP-glucose <=> UDP-alpha-D-galactose (R00291, EC 5.1.3.2). Catalysed by UDP-glucose 4-epimerase: galE (BBK_2274).
  alpha-D-Glucose 6-phosphate <=> D-Fructose 6-phosphate (R13199, EC 5.3.1.9). Catalysed by glucose-6-phosphate isomerase: BBK_2908.
  N-Acetyl-D-glucosamine => N-Acetyl-alpha-D-glucosamine 1-phosphate. N-Acetyl-D-glucosamine + ATP <=> N-Acetyl-alpha-D-glucosamine 1-phosphate + ADP (R08968, EC 2.7.1.162, 2.7.1.-). Catalysed by N-acetylmuramate 1-kinase: BBK_828.
  D-Fructose => D-Fructose 6-phosphate. ATP + D-Fructose <=> ADP + D-Fructose 6-phosphate (R00760, EC 2.7.1.4). Catalysed by fructokinase: BBK_1144, BBK_679.

[Modules complete in this genome]
  CMP-KDO biosynthesis, ribulose-5P => CMP-KDO (M00063)
  ADP-LDmanHep biosynthesis, sedoheptulose-7P => ADP-LDmanHep (M00064)
  UDP-Glc biosynthesis, Glc => UDP-Glc (M00549)
  dTDP-L-Rha biosynthesis, Glc-1P => dTDP-L-Rha (M00793)
  UDP-GlcNAc biosynthesis, prokaryotes, Fru-6P => UDP-GlcNAc (M00909)
  UDP-MurNAc biosynthesis, Fru-6P => UDP-MurNAc (M00995)
  GDP-DDmanHep biosynthesis, sedoheptulose-7P => GDP-DDmanHep (M01028)
  GDP-D-Rha4N biosynthesis, Fru-6P => GDP-D-Rha4N (M01006)
  UDP-MurNAc biosynthesis, anhMurNAc => UDP-MurNAc (M00996)
  GDP-Man biosynthesis, Fru-6P => GDP-Man (M01000)
  GDP-D-Rha biosynthesis, GDP-Man => GDP-D-Rha (M01018)
  GDP-6-deoxy-Tal biosynthesis, GDP-Man => GDP-6-deoxy-Tal (M01019)
